AGORA2 Acinetobacter baumannii OIFC087: Lipopolysaccharide biosynthesis
Organism: Acinetobacter baumannii OIFC087
30 reactions and 12 genes.

1. 3-deoxy-D-manno-octulosonic-acid 8-phosphate synthease, reversible, EC 2.5.1.55
   D-Arabinose 5-phosphate + H2O + Phosphoenolpyruvate <-> 3-Deoxy-D-manno-octulosonate 8-phosphate + phosphate  (cytosol)
   Genes: ACIN5087_RS15605

2. 3-deoxy-manno-octulosonate-8-phosphatase, EC 3.1.3.45
   H2O + 3-Deoxy-D-manno-octulosonate 8-phosphate -> 3-Deoxy-D-manno-2-octulosonate + phosphate  (cytosol)
   Genes: ACIN5087_RS07110

3. 3-deoxy-manno-octulosonate cytidylyltransferase, EC 2.7.7.38
   CTP + 3-Deoxy-D-manno-2-octulosonate -> CMP-3-deoxy-D-manno-octulosonate + Diphosphate  (cytosol)
   Genes: ACIN5087_RS23125

4. 3-deoxy-D-manno-octulosonic acid transferase, EC 2.4.99.13
   CMP-3-deoxy-D-manno-octulosonate + KDO-lipid IV(A) <-> CMP + H+ + KDO(2)-lipid IV(A)  (cytosol)

5. Endotoxin Synthesis (lauroyl transferase), EC 2.3.1.-
   Dodecanoyl-ACP (n-C12:0ACP) + KDO(2)-lipid IV(A) -> acyl carrier protein + KDO(2)-lipid IV(A) with laurate  (cytosol)
   Genes: ACIN5087_RS11235 or ACIN5087_RS13205 or ACIN5087_RS07030

6. Endotoxin Synthesis (myristoyl transferase), EC 2.3.1.-
   KDO(2)-lipid IV(A) with laurate + Myristoyl-ACP (n-C14:0ACP) -> acyl carrier protein + KDO(2)-lipid (A)  (cytosol)

7. heptosyltransferase I (LPS core synthesis), EC 2.4.1.-
   ADP-L-glycero-D-manno-heptose + KDO(2)-lipid (A) -> ADP + H+ + heptosyl-kdo2-lipidA  (cytosol)

8. heptosyltransferase II (LPS core synthesis), EC 2.4.1.-
   ADP-L-glycero-D-manno-heptose + heptosyl-kdo2-lipidA -> ADP + H+ + heptosyl-heptosyl-kdo2-lipidA  (cytosol)

9. LPS heptose kinase I (LPS core synthesis), EC 2.7.1.166
   ATP + heptosyl-heptosyl-kdo2-lipidA -> ADP + H+ + phospho-heptosyl-heptosyl-kdo2-lipidA  (cytosol)

10. heptosyltransferase III (LPS core synthesis), EC 2.4.1.-
   ADP-L-glycero-D-manno-heptose + phospho-heptosyl-heptosyl-kdo2-lipidA -> ADP + H+ + heptosyl-phospho-heptosyl-heptosyl-kdo2-lipidA  (cytosol)

11. LPS heptose kinase II (LPS core synthesis), EC 2.7.1.167
   ATP + heptosyl-phospho-heptosyl-heptosyl-kdo2-lipidA -> ADP + H+ + phospho-heptosyl-phospho-heptosyl-heptosyl-kdo2-lipidA  (cytosol)

12. 3-deoxy-D-manno-octulosonic acid transferase III (LPS core biosynthesis), EC 2.4.99.12
   CMP-3-deoxy-D-manno-octulosonate + phospho-heptosyl-phospho-heptosyl-heptosyl-kdo2-lipidA -> CMP + H+ + kdo-phospho-heptosyl-phospho-heptosyl-heptosyl-kdo2-lipidA  (cytosol)

13. rhamnosyltransferase I (LPS core biosynthesis), EC 2.4.1.-
   dTDP-L-rhamnose + kdo-phospho-heptosyl-phospho-heptosyl-heptosyl-kdo2-lipidA -> dTDP + H+ + inner core oligosaccharide lipid A (E coli)  (cytosol)

14. glucosyltransferase I (LPS core synthesis), EC 2.4.1.-
   inner core oligosaccharide lipid A (E coli) + UDPglucose -> glucosyl-inner core oligosaccharide lipid A + H+ + UDP  (cytosol)

15. galactosyltransferase I (LPS core synthesis), EC 2.4.1.-
   glucosyl-inner core oligosaccharide lipid A + UDPglucose -> galactosyl-glucosyl-inner core oligosaccharide lipid A + H+ + UDP  (cytosol)

16. glucosyltransferase II (LPS core synthesis), EC 2.4.1.-
   galactosyl-glucosyl-inner core oligosaccharide lipid A + UDPglucose -> glucosyl-galactosyl-glucosyl-inner core oligosaccharide lipid A + H+ + UDP  (cytosol)

17. glucosyltransferase III (LPS core synthesis), EC 2.4.1.-
   glucosyl-galactosyl-glucosyl-inner core oligosaccharide lipid A + UDPglucose -> glucosyl-glucosyl-galactosyl-glucosyl-inner core oligosaccharide lipid A + H+ + UDP  (cytosol)

18. heptosyltransferase IV (LPS core synthesis), EC 2.4.1.56
   ADP-L-glycero-D-manno-heptose + glucosyl-glucosyl-galactosyl-glucosyl-inner core oligosaccharide lipid A -> ADP + core oligosaccharide lipid A + H+  (cytosol)

19. 3-deoxy-D-manno-octulosonic acid transferase, EC 2.4.99.12
   CMP-3-deoxy-D-manno-octulosonate + 2,3,23-Tetrakis(beta-hydroxymyristoyl)-D-glucosaminyl-1,6-beta-D-glucosamine 1,4-bisphosphate -> CMP + H+ + KDO-lipid IV(A)  (cytosol)

20. sedoheptulose 7-phosphate isomerase (reversible), EC 5.3.1.-
   Sedoheptulose 7-phosphate <-> D-Glycero-D-manno-heptose 7-phosphate  (cytosol)

21. D-glycero-D-manno-heptose 7-phosphate kinase, EC 2.7.1.167, 2.7.7.70
   ATP + D-Glycero-D-manno-heptose 7-phosphate -> ADP + D-Glycero-D-manno-heptose 1,7-bisphosphate + H+  (cytosol)

22. D-glycero-D-manno-heptose 1,7-bisphosphate phosphatase, EC 3.1.3.82, 3.1.3.83
   D-Glycero-D-manno-heptose 1,7-bisphosphate + H2O -> D-Glycero-D-manno-heptose 1-phosphate + phosphate  (cytosol)

23. D-glycero-D-manno-hepose 1-phosphate adenyltransferase, EC 2.7.1.167, 2.7.7.70
   ATP + D-Glycero-D-manno-heptose 1-phosphate + H+ -> ADP-D-glycero-D-manno-heptose + Diphosphate  (cytosol)

24. ADP-D-glycero-D-manno-heptose epimerase, EC 5.1.3.20
   ADP-D-glycero-D-manno-heptose -> ADP-L-glycero-D-manno-heptose  (cytosol)

25. dTDP-4-dehydrorhamnose reductase, reversible, EC 1.1.1.133
   dTDP-4-dehydro-6-deoxy-L-mannose(2-) + H+ + NADPH <-> dTDP-L-rhamnose + NADP+  (cytosol)
   Genes: ACIN5087_RS22525

26. UDP-3-O-acetylglucosamine deacetylase, EC 3.5.1.108
   H2O + UDP-3-O-(3-hydroxytetradecanoyl)-N-acetylglucosamine -> Acetate + UDP-3-O-(3-hydroxytetradecanoyl)-D-glucosamine  (cytosol)
   Genes: ACIN5087_RS19735

27. UDP-3-O-(3-hydroxymyristoyl)glucosamine acyltransferase, EC 2.3.1.191
   (R)-3-Hydroxytetradecanoyl-[acyl-carrier protein] + UDP-3-O-(3-hydroxytetradecanoyl)-D-glucosamine -> acyl carrier protein + H+ + UDP-2,3-bis(3-hydroxytetradecanoyl)glucosamine  (cytosol)
   Genes: ACIN5087_RS15230

28. Lipid A disaccaride synthase, EC 2.4.1.182
   2,3-Bis(3-hydroxytetradecanoyl)-beta-D-glucosaminyl 1-phosphate + UDP-2,3-bis(3-hydroxytetradecanoyl)glucosamine -> H+ + Lipid A Disaccharide + UDP  (cytosol)
   Genes: ACIN5087_RS06155

29. Tetraacyldisaccharide 4kinase, EC 2.7.1.130
   ATP + Lipid A Disaccharide -> ADP + H+ + 2,3,23-Tetrakis(beta-hydroxymyristoyl)-D-glucosaminyl-1,6-beta-D-glucosamine 1,4-bisphosphate  (cytosol)
   Genes: ACIN5087_RS23120

30. UDP-sugar hydrolase, EC 3.6.1.45
   H2O + UDP-2,3-bis(3-hydroxytetradecanoyl)glucosamine -> 2 H+ + 2,3-Bis(3-hydroxytetradecanoyl)-beta-D-glucosaminyl 1-phosphate + UMP  (cytosol)
   Genes: ACIN5087_RS19420

Genes: ACIN5087_RS11235, ACIN5087_RS13205, ACIN5087_RS07030, ACIN5087_RS23125, ACIN5087_RS07110, ACIN5087_RS15605, ACIN5087_RS06155, ACIN5087_RS22525, ACIN5087_RS23120, ACIN5087_RS15230, ACIN5087_RS19735, ACIN5087_RS19420